Fructose and mannose metabolism in Yarrowia lipolytica CLIB122
Subsystem of blankName (SysBioChalmers/Yarrowia_Multifactor), a genome-scale metabolic model of Yarrowia lipolytica CLIB122. It holds 16 reactions and 10 genes.

reaction | equation | compartment | EC | gene rule | PMID
D-sorbitol dehydrogenase (D-fructose producing) | NAD + D-glucitol + 4.23064 prot_Q6C648 => H+_p+1 + NADH + D-fructose | cytoplasm | - | YALI0E12463g | -
mannose-1-phosphate guanylyltransferase | H+_p+1 + GTP + D-mannose 1-phosphate + 0.760472 prot_Q6CCU3 => diphosphate + GDP-alpha-D-mannose | cytoplasm | - | YALI0C06490g | -
mannitol dehydrogenase (reversible) | H+_p+1 + NADPH + D-fructose + 0.122083 prot_Q6CEE9 => D-mannitol + NADP(+) | cytoplasm | - | YALI0B16192g | -
mannitol dehydrogenase | D-mannitol + NADP(+) + 0.461302 prot_Q6CEE9 => H+_p+1 + NADPH + D-fructose | cytoplasm | - | YALI0B16192g | -
hexokinase (D-fructose:ATP) | ATP + D-fructose + 0.26384 prot_F2Z672 => H+_p+1 + ADP + D-fructose 6-phosphate | cytoplasm | - | YALI0B22308g | -
mannose-6-phosphate isomerase (reversible) | D-fructose 6-phosphate + 0.0898306 prot_Q6CE59 => D-mannose 6-phosphate | cytoplasm | - | YALI0B18348g | -
mannose-6-phosphate isomerase | D-mannose 6-phosphate + 0.566678 prot_Q6CE59 => D-fructose 6-phosphate | cytoplasm | - | YALI0B18348g | -
6-phosphofructo-2-kinase | ATP + D-fructose 6-phosphate + 0.477621 prot_Q6C045 => H+_p+1 + ADP + beta-D-fructose 2,6-bisphosphate | cytoplasm | - | YALI0F27885g | -
fructose-2,6-bisphosphate 2-phosphatase | beta-D-fructose 2,6-bisphosphate + H2O + 4.52472 prot_Q6C5J2 => D-fructose 6-phosphate + phosphate | cytoplasm | - | YALI0E17633g | -
6-phosphofructo-2-kinase | ATP + D-fructose 6-phosphate + 0.349361 prot_Q6C8B6 => H+_p+1 + ADP + beta-D-fructose 2,6-bisphosphate | cytoplasm | - | YALI0D21010g | -
phosphomannomutase (reversible) | D-mannose 6-phosphate + 0.100128 prot_Q6C985 => D-mannose 1-phosphate | cytoplasm | - | YALI0D13112g | -
phosphomannomutase | D-mannose 1-phosphate + 0.092998 prot_Q6C985 => D-mannose 6-phosphate | cytoplasm | - | YALI0D13112g | -
hexokinase (D-mannose:ATP) | ATP + D-mannose + 0.26384 prot_F2Z672 => H+_p+1 + ADP + D-mannose 6-phosphate | cytoplasm | - | YALI0B22308g | -
L-sorbitol dehydrogenase (L-sorbose-producing) | NAD + L-glucitol + 4.23064 prot_Q6C648 => H+_p+1 + NADH + L-sorbose | cytoplasm | - | YALI0E12463g | -
D-fructose 1-phosphate D-glyceraldehyde-3-phosphate-lyase | D-fructose 1-phosphate + 1.35305 prot_Q6C4K5 => D-glyceraldehyde + dihydroxyacetone phosphate | cytoplasm | - | YALI0E26004g | -
D-fructose 1-phosphate D-glyceraldehyde-3-phosphate-lyase (reversible) | D-glyceraldehyde + dihydroxyacetone phosphate + 1.11824 prot_Q6C4K5 => D-fructose 1-phosphate | cytoplasm | - | YALI0E26004g | -

Genes: YALI0E26004g, YALI0E12463g, YALI0E17633g, YALI0B22308g, YALI0C06490g, YALI0B18348g, YALI0D13112g, YALI0F27885g, YALI0D21010g, YALI0B16192g